Tryptophan metabolism in an organism or community that the file does not name
Subsystem of iAO358 (areias03/tmCOM), a genome-scale metabolic model of an organism or community that the file does not name. It holds 9 reactions.

1. araT
   L-tryptophan + 4-methyl-2-oxopentanoate ⇌ L-leucine + indol-3-pyruvate  (cytoplasm)

2. ipd
   indol-3-pyruvate → CO2 + indol-3-acetaldehyde  (cytoplasm)

3. unk
   H2O + NAD(+) + indol-3-acetaldehyde → H(+) + indol-3-acetate + NADH  (cytoplasm)

4. unk
   indol-3-pyruvate + H(+) + NADH → indol-3-lactate + NAD(+)  (cytoplasm)

5. araT
   L-tryptophan + 2-oxoglutarate ⇌ indol-3-pyruvate + L-glutamate  (cytoplasm)

6. araT
   L-tryptophan + phenylpyruvate ⇌ indol-3-pyruvate + L-phenylalanine  (cytoplasm)

7. araT
   L-tryptophan + 3-methyl-2-oxopentanoate ⇌ indol-3-pyruvate + L-isoleucine  (cytoplasm)

8. araT
   L-tryptophan + 4-hydroxyphenylpyruvate ⇌ L-tyrosine + indol-3-pyruvate  (cytoplasm)

9. araT
   L-tryptophan + 4-methylthio 2-oxobutyrate ⇌ L-methionine + 4-hydroxyphenylpyruvate  (cytoplasm)